Organism: Bos taurus
Category: Metabolic
Propagated by homology from PW021729

Summary:
A triglyceride (TG, triacylglycerol, TAG, or triacylglyceride) is an ester derived from glycerol and three fatty acids. Triglycerides are the main constituents of body fat in humans and other animals, as well as vegetable fat. They are also present in the blood to enable the bidirectional transference of adipose fat and blood glucose from the liver, and are a major component of human skin oils (Wikipedia). De novo biosynthesis of triglycerides is also known as the phosphatidic acid pathway, and it is mainly associated with the liver and adipose tissue. All membrane-localized enzymes are coloured dark green in the image. First, dihydroxyacetone phosphate (or glycerone phosphate) from glycolysis is used by the cytosolic enzyme glycerol-3-phosphate dehydrogenase [NAD(+)] to synthesize sn-glycerol 3-phosphate. Second, the mitochondrial outer membrane enzyme glycerol-3-phosphate acyltransferase esterifies an acyl-group to the sn-1 position of sn-glycerol 3-phosphate to form 1-acyl-sn-glycerol 3-phosphate (lysophosphatidic acid or LPA). The next three steps are localized to the endoplasmic reticulum membrane. The enzyme 1-acyl-sn-glycerol-3-phosphate acyltransferase converts LPA into phosphatidic acid (1,2-diacyl-sn-glycerol 3-phosphate) by esterifying an acyl-group to the sn-2 position of the glycerol backbone. Next, magnesium-dependent phosphatidate phosphatase catalyzes the conversion of phosphatidic acid into diacylglycerol. Last, the enzyme diacylglycerol O-acyltransferase synthesizes triacylglycerol from diacylglycerol and a fatty acyl-CoA.

Proteins:
Glycerol-3-phosphate dehydrogenase [NAD(+)], cytoplasmic (GPD1, Q5EA88); Dihydroxyacetone phosphate acyltransferase (GNPAT, A4IF87); Lipin 1 (LPIN1, E1BPE8); Diacylglycerol O-acyltransferase 1 (DGAT1, Q8MK44); 1-acyl-sn-glycerol-3-phosphate acyltransferase alpha (AGPAT1, Q95JH2)

Metabolites:
Coenzyme A; DG(14:1(9Z)/18:1(9Z)/0:0); Dihydroxyacetone phosphate; Glycerol 3-phosphate; Hydrogen Ion; LPA(14:1(9Z)/0:0); Myristoleoyl-CoA; NAD; NADH; Oleoyl-CoA; PA(14:1(9Z)/18:1(9Z)); Phosphate; Stearidonoyl-CoA; TG(14:1(9Z)/18:1(9Z)/18:4(6Z,9Z,12Z,15Z)); Water

Reactions and transport:
1. NADH + Dihydroxyacetone phosphate + Hydrogen Ion => NAD + Glycerol 3-phosphate; enzyme: Glycerol-3-phosphate dehydrogenase [NAD(+)], cytoplasmic (GPD1)
2. Myristoleoyl-CoA + Glycerol 3-phosphate => Coenzyme A + LPA(14:1(9Z)/0:0); enzyme: Dihydroxyacetone phosphate acyltransferase (GNPAT)
3. Transport: LPA(14:1(9Z)/0:0) [Mitochondrial Outer Membrane] => LPA(14:1(9Z)/0:0) [Endoplasmic Reticulum Membrane]
4. Oleoyl-CoA + LPA(14:1(9Z)/0:0) => Coenzyme A + PA(14:1(9Z)/18:1(9Z)); enzyme: 1-acyl-sn-glycerol-3-phosphate acyltransferase alpha (AGPAT1)
5. Water + PA(14:1(9Z)/18:1(9Z)) => DG(14:1(9Z)/18:1(9Z)/0:0) + Phosphate; enzyme: Lipin 1 (LPIN1)
6. DG(14:1(9Z)/18:1(9Z)/0:0) + Stearidonoyl-CoA => Coenzyme A + TG(14:1(9Z)/18:1(9Z)/18:4(6Z,9Z,12Z,15Z)); enzyme: Diacylglycerol O-acyltransferase 1 (DGAT1)

Linked pathways:
Glycolysis via Dihydroxyacetone phosphate

References:
PMID 8944226

Pathway: De Novo Triacylglycerol Biosynthesis TG(14:1(9Z)/18:1(9Z)/18:4(6Z,9Z,12Z,15Z)) (SMP0073244, PW074260)